Path2Models BMID000000142148: Chloroalkane and chloroalkene degradation
Organism: Shewanella putrefaciens (strain 200)
8 reactions and 5 genes.
The model assigns no subsystems; reactions are grouped by the KEGG pathway of their KEGG reaction, so a group may be only a fragment of its pathway. Arrows are two-way because the pipeline did not curate directions.

- H2O + (E)-1,3-dichloropropene <=> H(+) + Cl(-) + 3-chloroprop-2-en-1-ol in the intracellular. trans-1,3-Dichloropropene chlorohydrolase (EC 3.8.1.5), encoded by Sput200_1459.
- H(+) + NADH(2-) + trans-3-Chloroallyl aldehyde <=> 3-chloroprop-2-en-1-ol + NAD(+) in the intracellular. trans-3-Chloro-2-propene-1-ol:NAD+ oxidoreductase (EC 1.1.1.1), encoded by Sput200_1252 or Sput200_1836 or Sput200_2181.
- H(+) + NADH(2-) + cis-3-Chloroallyl aldehyde <=> cis-3-chloroprop-2-en-1-ol + NAD(+) in the intracellular. cis-3-chloro-2-propene-1-ol:NAD+ oxidoreductase (EC 1.1.1.1), encoded by Sput200_1252 or Sput200_1836 or Sput200_2181.
- H2O + (Z)-1,3-dichloropropene <=> H(+) + Cl(-) + cis-3-chloroprop-2-en-1-ol in the intracellular. cis-1,3-Dichloropropene chlorohydrolase (EC 3.8.1.5), encoded by Sput200_1459.
- H2O + 1,2-dichloroethane <=> H(+) + 2-chloroethanol + Cl(-) in the intracellular. 1,2-Dichloroethane halidohydrolase (EC 3.8.1.5), encoded by Sput200_1459.
- 2 H(+) + NADH(2-) + chloroacetate <=> chloroacetaldehyde + H2O + NAD(+) in the intracellular. Chloroacetaldehyde:NAD+ oxidoreductase (EC 1.2.1.-, 1.2.1.3), encoded by Sput200_0222.
- H2O + trans-3-Chloroallyl aldehyde <=> 2 H(+) + 3-chloroacrylate in the intracellular. R05237 (EC 1.2.1.3), encoded by Sput200_0222.
- H2O + cis-3-Chloroallyl aldehyde <=> 2 H(+) + cis-3-Chloroacrylic acid in the intracellular. R05238 (EC 1.2.1.3), encoded by Sput200_0222.